Pathway: Biosynthesis of secondary metabolites - Burkholderia aenigmatica (part 1 of 3)
KEGG pathway baen01110
Organism: Burkholderia aenigmatica (Prokaryotes > Bacteria > Betaproteobacteria > Burkholderia)
The steps and any description are KEGG's general ones. This genome's genes are matched to them by orthology.
Class: Pathway map

Valine/isoleucine biosynthesis, pyruvate => valine / 2-oxobutanoate => isoleucine (module M00019, complete in this genome)
Step 1: Pyruvate <=> (S)-2-Acetolactate. (S)-2-Acetolactate + CO2 <=> 2 Pyruvate (R00226, EC 2.2.1.6). Catalysed by acetolactate synthase I/II/III large subunit: L3V59_00730, L3V59_13265, L3V59_18880, L3V59_23490, L3V59_33875; acetolactate synthase I/III small subunit: ilvN (L3V59_13260).
Step 2: (S)-2-Acetolactate <=> 3-Hydroxy-3-methyl-2-oxobutanoic acid (R05071, EC 1.1.1.86). Catalysed by ketol-acid reductoisomerase: ilvC (L3V59_13255).
Step 3: 3-Hydroxy-3-methyl-2-oxobutanoic acid <=> (R)-2,3-Dihydroxy-3-methylbutanoate. (R)-2,3-Dihydroxy-3-methylbutanoate + NADP+ <=> 3-Hydroxy-3-methyl-2-oxobutanoic acid + NADPH + H+ (R04440, EC 1.1.1.86). Catalysed by ketol-acid reductoisomerase: ilvC.
* Alternative to steps 2-3: (S)-2-Acetolactate => (R)-2,3-Dihydroxy-3-methylbutanoate. (R)-2,3-Dihydroxy-3-methylbutanoate + NADP+ <=> (S)-2-Acetolactate + NADPH + H+ (R04439, EC 1.1.1.86). Catalysed by ketol-acid reductoisomerase: ilvC.
Step 4: (R)-2,3-Dihydroxy-3-methylbutanoate <=> 3-Methyl-2-oxobutanoic acid. (R)-2,3-Dihydroxy-3-methylbutanoate <=> 3-Methyl-2-oxobutanoic acid + H2O (R04441, EC 4.2.1.9). Catalysed by dihydroxy-acid dehydratase: ilvD (L3V59_14255), ilvD (L3V59_19310).
Step 5: 3-Methyl-2-oxobutanoic acid <=> L-Valine. L-Valine + 2-Oxoglutarate <=> 3-Methyl-2-oxobutanoic acid + L-Glutamate (R01214, EC 2.6.1.42). Catalysed by branched-chain amino acid aminotransferase: L3V59_15110.
Step 6: New starting compound: 2-Oxobutanoate <=> (S)-2-Aceto-2-hydroxybutanoate. Pyruvate + 2-Oxobutanoate <=> (S)-2-Aceto-2-hydroxybutanoate + CO2 (R08648, EC 2.2.1.6). Catalysed by acetolactate synthase I/II/III large subunit: L3V59_00730, L3V59_13265, L3V59_18880, L3V59_23490, L3V59_33875; acetolactate synthase I/III small subunit: ilvN.
Step 7: (S)-2-Aceto-2-hydroxybutanoate <=> (R)-3-Hydroxy-3-methyl-2-oxopentanoate (R05069, EC 1.1.1.86). Catalysed by ketol-acid reductoisomerase: ilvC.
Step 8: (R)-3-Hydroxy-3-methyl-2-oxopentanoate <=> (R)-2,3-Dihydroxy-3-methylpentanoate. (R)-2,3-Dihydroxy-3-methylpentanoate + NADP+ <=> (R)-3-Hydroxy-3-methyl-2-oxopentanoate + NADPH + H+ (R05068, EC 1.1.1.86). Catalysed by ketol-acid reductoisomerase: ilvC.
Step 9: (R)-2,3-Dihydroxy-3-methylpentanoate <=> (S)-3-Methyl-2-oxopentanoic acid. (R)-2,3-Dihydroxy-3-methylpentanoate <=> (S)-3-Methyl-2-oxopentanoic acid + H2O (R05070, EC 4.2.1.9). Catalysed by dihydroxy-acid dehydratase: ilvD.
Step 10: (S)-3-Methyl-2-oxopentanoic acid <=> L-Isoleucine. L-Isoleucine + 2-Oxoglutarate <=> (S)-3-Methyl-2-oxopentanoic acid + L-Glutamate (R02199, EC 2.6.1.42). Catalysed by branched-chain amino acid aminotransferase: L3V59_15110.

Heme biosynthesis, plants and bacteria, glutamate => heme (module M00121, complete in this genome)
Step 1: L-Glutamate <=> L-Glutamyl-tRNA(Glu). tRNA(Glu) + L-Glutamate + ATP <=> L-Glutamyl-tRNA(Glu) + Diphosphate + AMP (R05578, EC 6.1.1.17). Catalysed by glutamyl-tRNA synthetase: gltX (L3V59_11750).
Step 2: L-Glutamyl-tRNA(Glu) <=> (S)-4-Amino-5-oxopentanoate. L-Glutamyl-tRNA(Glu) + NADPH + H+ <=> (S)-4-Amino-5-oxopentanoate + tRNA(Glu) + NADP+ (R04109, EC 1.2.1.70). Catalysed by glutamyl-tRNA reductase: hemA (L3V59_02270).
Step 3: (S)-4-Amino-5-oxopentanoate <=> 5-Aminolevulinate. 5-Aminolevulinate <=> (S)-4-Amino-5-oxopentanoate (R02272, EC 5.4.3.8). Catalysed by glutamate-1-semialdehyde 2,1-aminomutase: hemL (L3V59_04700), L3V59_29055, L3V59_37435.
Step 4: 5-Aminolevulinate <=> Porphobilinogen. 2 5-Aminolevulinate <=> Porphobilinogen + 2 H2O (R00036, EC 4.2.1.24). Catalysed by porphobilinogen synthase: hemB (L3V59_01595).
Step 5: Porphobilinogen <=> Hydroxymethylbilane. 4 Porphobilinogen + H2O <=> Hydroxymethylbilane + 4 Ammonia (R00084, EC 2.5.1.61). Catalysed by hydroxymethylbilane synthase: hemC (L3V59_14060).
Step 6: Hydroxymethylbilane <=> Uroporphyrinogen III. Hydroxymethylbilane <=> Uroporphyrinogen III + H2O (R03165, EC 4.2.1.75). Catalysed by uroporphyrinogen III methyltransferase / synthase: hemDX (L3V59_14055).
Step 7: Uroporphyrinogen III <=> Coproporphyrinogen III. Uroporphyrinogen III <=> Coproporphyrinogen III + 4 CO2 (R03197, EC 4.1.1.37). Catalysed by uroporphyrinogen decarboxylase: hemE (L3V59_00595).
Step 8: Coproporphyrinogen III <=> Protoporphyrinogen IX. Coproporphyrinogen III + Oxygen <=> Protoporphyrinogen IX + 2 CO2 + 2 H2O (R03220, EC 1.3.3.3). Catalysed by coproporphyrinogen III oxidase: hemF (L3V59_13420). Alternatively: Coproporphyrinogen III + 2 S-Adenosyl-L-methionine <=> Protoporphyrinogen IX + 2 CO2 + 2 L-Methionine + 2 5'-Deoxyadenosine (R06895, EC 1.3.98.3). Catalysed by oxygen-independent coproporphyrinogen III oxidase: hemN (L3V59_04470).
Step 9: Protoporphyrinogen IX => Protoporphyrin. Protoporphyrinogen IX + 3 Acceptor <=> Protoporphyrin + 3 Reduced acceptor (R12605, EC 1.3.99.-). Catalysed by protoporphyrinogen IX oxidase: L3V59_03120, L3V59_28030.
Step 10: Protoporphyrin <=> Heme. Protoporphyrin + Fe2+ <=> Heme + 2 H+ (R00310, EC 4.98.1.1). Catalysed by protoporphyrin/coproporphyrin ferrochelatase: hemH (L3V59_03595).

Riboflavin biosynthesis, plants and bacteria, GTP => riboflavin/FMN/FAD (module M00125, complete in this genome)
Step 1: GTP <=> 2,5-Diamino-6-(5-phospho-D-ribosylamino)pyrimidin-4(3H)-one. GTP + 4 H2O <=> Formate + 2,5-Diamino-6-(5-phospho-D-ribosylamino)pyrimidin-4(3H)-one + 2 Orthophosphate (R00425, EC 3.5.4.25). Catalysed by GTP cyclohydrolase II: ribA (L3V59_23820); 3,4-dihydroxy 2-butanone 4-phosphate synthase / GTP cyclohydrolase II: ribB (L3V59_04660), ribB (L3V59_20800).
Step 2: 2,5-Diamino-6-(5-phospho-D-ribosylamino)pyrimidin-4(3H)-one <=> 5-Amino-6-(5'-phosphoribosylamino)uracil. 2,5-Diamino-6-(5-phospho-D-ribosylamino)pyrimidin-4(3H)-one + H2O <=> 5-Amino-6-(5'-phosphoribosylamino)uracil + Ammonia (R03459, EC 3.5.4.26). Catalysed by diaminohydroxyphosphoribosylaminopyrimidine deaminase / 5-amino-6-(5-phosphoribosylamino)uracil reductase: ribD (L3V59_04695).
Step 3: 5-Amino-6-(5'-phosphoribosylamino)uracil <=> 5-Amino-6-(5'-phospho-D-ribitylamino)uracil. 5-Amino-6-(5'-phospho-D-ribitylamino)uracil + NADP+ <=> 5-Amino-6-(5'-phosphoribosylamino)uracil + NADPH + H+ (R03458, EC 1.1.1.193). Catalysed by diaminohydroxyphosphoribosylaminopyrimidine deaminase / 5-amino-6-(5-phosphoribosylamino)uracil reductase: ribD.
Step 4: 5-Amino-6-(5'-phospho-D-ribitylamino)uracil <=> 5-Amino-6-(1-D-ribitylamino)uracil. 5-Amino-6-(5'-phospho-D-ribitylamino)uracil + H2O <=> 5-Amino-6-(1-D-ribitylamino)uracil + Orthophosphate (R07280, EC 3.1.3.104). Catalysed by FMN hydrolase / 5-amino-6-(5-phospho-D-ribitylamino)uracil phosphatase: L3V59_32650.
Step 5: New starting compound: D-Ribulose 5-phosphate <=> L-3,4-Dihydroxybutan-2-one 4-phosphate. D-Ribulose 5-phosphate <=> L-3,4-Dihydroxybutan-2-one 4-phosphate + Formate (R07281, EC 4.1.99.12). Catalysed by 3,4-dihydroxy 2-butanone 4-phosphate synthase: ribB (L3V59_15460); 3,4-dihydroxy 2-butanone 4-phosphate synthase / GTP cyclohydrolase II: ribB.
Step 6: 5-Amino-6-(1-D-ribitylamino)uracil + L-3,4-Dihydroxybutan-2-one 4-phosphate <=> 6,7-Dimethyl-8-(D-ribityl)lumazine. 5-Amino-6-(1-D-ribitylamino)uracil + L-3,4-Dihydroxybutan-2-one 4-phosphate <=> 6,7-Dimethyl-8-(D-ribityl)lumazine + 2 H2O + Orthophosphate (R04457, EC 2.5.1.78). Catalysed by 6,7-dimethyl-8-ribityllumazine synthase: ribH (L3V59_04655).
Step 7: 6,7-Dimethyl-8-(D-ribityl)lumazine <=> Riboflavin. 2 6,7-Dimethyl-8-(D-ribityl)lumazine <=> Riboflavin + 5-Amino-6-(1-D-ribitylamino)uracil (R00066, EC 2.5.1.9). Catalysed by riboflavin synthase: L3V59_04690, L3V59_33935.
Step 8: Riboflavin <=> FMN. ATP + Riboflavin <=> ADP + FMN (R00549, EC 2.7.1.26). Catalysed by riboflavin kinase / FMN adenylyltransferase: L3V59_14510, L3V59_36060.
Step 9: FMN <=> FAD. ATP + FMN <=> Diphosphate + FAD (R00161, EC 2.7.7.2). Catalysed by riboflavin kinase / FMN adenylyltransferase: L3V59_14510, L3V59_36060.

Histidine biosynthesis, PRPP => histidine (module M00026, complete in this genome)
Step 1: 5-Phospho-alpha-D-ribose 1-diphosphate <=> 1-(5-Phospho-D-ribosyl)-ATP. 1-(5-Phospho-D-ribosyl)-ATP + Diphosphate <=> ATP + 5-Phospho-alpha-D-ribose 1-diphosphate (R01071, EC 2.4.2.17). Catalysed by ATP phosphoribosyltransferase: hisG (L3V59_01815); ATP phosphoribosyltransferase regulatory subunit: L3V59_10240.
Step 2: 1-(5-Phospho-D-ribosyl)-ATP <=> Phosphoribosyl-AMP. 1-(5-Phospho-D-ribosyl)-ATP + H2O <=> Phosphoribosyl-AMP + Diphosphate (R04035, EC 3.6.1.31). Catalysed by phosphoribosyl-ATP pyrophosphohydrolase: L3V59_01860.
Step 3: Phosphoribosyl-AMP <=> 5-(5-Phospho-D-ribosylaminoformimino)-1-(5-phosphoribosyl)-imidazole-4-carboxamide. Phosphoribosyl-AMP + H2O <=> 5-(5-Phospho-D-ribosylaminoformimino)-1-(5-phosphoribosyl)-imidazole-4-carboxamide (R04037, EC 3.5.4.19). Catalysed by phosphoribosyl-AMP cyclohydrolase: hisI (L3V59_01855).
Step 4: 5-(5-Phospho-D-ribosylaminoformimino)-1-(5-phosphoribosyl)-imidazole-4-carboxamide <=> N-(5'-Phospho-D-1'-ribulosylformimino)-5-amino-1-(5''-phospho-D-ribosyl)-4-imidazolecarboxamide (R04640, EC 5.3.1.16). Catalysed by phosphoribosylformimino-5-aminoimidazole carboxamide ribotide isomerase: hisA (L3V59_01845).
Step 5: N-(5'-Phospho-D-1'-ribulosylformimino)-5-amino-1-(5''-phospho-D-ribosyl)-4-imidazolecarboxamide <=> D-erythro-1-(Imidazol-4-yl)glycerol 3-phosphate. N-(5'-Phospho-D-1'-ribulosylformimino)-5-amino-1-(5''-phospho-D-ribosyl)-4-imidazolecarboxamide + L-Glutamine <=> D-erythro-1-(Imidazol-4-yl)glycerol 3-phosphate + 1-(5'-Phosphoribosyl)-5-amino-4-imidazolecarboxamide + L-Glutamate (R04558, EC 4.3.2.10). Catalysed by imidazole glycerol-phosphate synthase subunit HisF: hisF (L3V59_01850); imidazole glycerol-phosphate synthase subunit HisH: hisH (L3V59_01840).
Step 6: D-erythro-1-(Imidazol-4-yl)glycerol 3-phosphate <=> 3-(Imidazol-4-yl)-2-oxopropyl phosphate. D-erythro-1-(Imidazol-4-yl)glycerol 3-phosphate <=> 3-(Imidazol-4-yl)-2-oxopropyl phosphate + H2O (R03457, EC 4.2.1.19). Catalysed by imidazoleglycerol-phosphate dehydratase: hisB (L3V59_01830).
Step 7: 3-(Imidazol-4-yl)-2-oxopropyl phosphate <=> L-Histidinol phosphate. L-Histidinol phosphate + 2-Oxoglutarate <=> 3-(Imidazol-4-yl)-2-oxopropyl phosphate + L-Glutamate (R03243, EC 2.6.1.9). Catalysed by histidinol-phosphate aminotransferase: hisC (L3V59_01825), hisC (L3V59_16135), L3V59_40645.
Step 8: L-Histidinol phosphate <=> L-Histidinol. Reaction R03013. No gene is listed for this step.
Step 9: L-Histidinol <=> L-Histidinal. L-Histidinol + NAD+ <=> L-Histidinal + NADH + H+ (R03012, EC 1.1.1.23). Catalysed by histidinol dehydrogenase: hisD (L3V59_01820).
Step 10: L-Histidinal <=> L-Histidine. L-Histidinal + H2O + NAD+ <=> L-Histidine + NADH + H+ (R01163, EC 1.1.1.23). Catalysed by histidinol dehydrogenase: hisD.

Ubiquinone biosynthesis, prokaryotes, chorismate (+ polyprenyl-PP) => ubiquinol (module M00117, complete in this genome)
Step 1: Chorismate <=> 4-Hydroxybenzoate. 4-Hydroxybenzoate + Pyruvate <=> Chorismate (R01302, EC 4.1.3.40). Catalysed by chorismate lyase: L3V59_13730; chorismate lyase / 3-hydroxybenzoate synthase: L3V59_15805.
Step 2: 4-Hydroxybenzoate + all-trans-Polyprenyl diphosphate <=> 4-Hydroxy-3-polyprenylbenzoate. all-trans-Polyprenyl diphosphate + 4-Hydroxybenzoate <=> 4-Hydroxy-3-polyprenylbenzoate + Diphosphate (R05000, EC 2.5.1.39). Catalysed by 4-hydroxybenzoate polyprenyltransferase: ubiA (L3V59_03505).
Step 3: 4-Hydroxy-3-polyprenylbenzoate <=> 2-Polyprenylphenol. 2-Polyprenylphenol + CO2 <=> 4-Hydroxy-3-polyprenylbenzoate (R04985, EC 4.1.1.98). Catalysed by 4-hydroxy-3-polyprenylbenzoate decarboxylase: L3V59_04630; flavin prenyltransferase: L3V59_02250.
Step 4: 2-Polyprenylphenol <=> 2-Polyprenyl-6-hydroxyphenol. 2-Polyprenylphenol + NADPH + H+ + Oxygen <=> 2-Polyprenyl-6-hydroxyphenol + NADP+ + H2O (R08768, EC 1.14.13.240). Catalysed by 2-polyprenylphenol 6-hydroxylase: L3V59_02415.
Step 5: 2-Polyprenyl-6-hydroxyphenol <=> 2-Polyprenyl-6-methoxyphenol. 2-Polyprenyl-6-hydroxyphenol + S-Adenosyl-L-methionine <=> 2-Polyprenyl-6-methoxyphenol + S-Adenosyl-L-homocysteine (R08769, EC 2.1.1.222). Catalysed by 2-polyprenyl-6-hydroxyphenyl methylase / 3-demethylubiquinone-9 3-methyltransferase: ubiG (L3V59_05155).
Step 6: 2-Polyprenyl-6-methoxyphenol <=> 2-Methoxy-6-all-trans-polyprenyl-1,4-benzoquinol. 2-Polyprenyl-6-methoxyphenol + Oxygen <=> 2-Methoxy-6-all-trans-polyprenyl-1,4-benzoquinol + H2O (R12658, EC 1.14.13.-). Catalysed by 2-octaprenyl-6-methoxyphenol hydroxylase: L3V59_03310.
Step 7: 2-Methoxy-6-all-trans-polyprenyl-1,4-benzoquinol <=> 5-Methoxy-2-methyl-3-(all-trans-polyprenyl)benzene-1,4-diol. S-Adenosyl-L-methionine + 2-Methoxy-6-all-trans-polyprenyl-1,4-benzoquinol <=> S-Adenosyl-L-homocysteine + 5-Methoxy-2-methyl-3-(all-trans-polyprenyl)benzene-1,4-diol (R09737, EC 2.1.1.201). Catalysed by demethylmenaquinone methyltransferase / 2-methoxy-6-polyprenyl-1,4-benzoquinol methylase: ubiE (L3V59_15675).
Step 8: 5-Methoxy-2-methyl-3-(all-trans-polyprenyl)benzene-1,4-diol <=> 3-Demethylubiquinol. 5-Methoxy-2-methyl-3-(all-trans-polyprenyl)benzene-1,4-diol + Reduced acceptor + Oxygen <=> 3-Demethylubiquinol + Acceptor + H2O (R12067, EC 1.14.99.60). Catalysed by 3-demethoxyubiquinol 3-hydroxylase: coq7 (L3V59_02555).
Step 9: 3-Demethylubiquinol <=> Ubiquinol. S-Adenosyl-L-methionine + 3-Demethylubiquinol <=> S-Adenosyl-L-homocysteine + Ubiquinol (R12657, EC 2.1.1.64). Catalysed by 2-polyprenyl-6-hydroxyphenyl methylase / 3-demethylubiquinone-9 3-methyltransferase: ubiG.

Shikimate pathway, phosphoenolpyruvate + erythrose-4P => chorismate (module M00022, complete in this genome)
Step 1: Phosphoenolpyruvate + D-Erythrose 4-phosphate <=> 2-Dehydro-3-deoxy-D-arabino-heptonate 7-phosphate. Phosphoenolpyruvate + D-Erythrose 4-phosphate + H2O <=> 2-Dehydro-3-deoxy-D-arabino-heptonate 7-phosphate + Orthophosphate (R01826, EC 2.5.1.54). Catalysed by 3-deoxy-7-phosphoheptulonate synthase: aroG (L3V59_03555), L3V59_09965, L3V59_28800.
Step 2: 2-Dehydro-3-deoxy-D-arabino-heptonate 7-phosphate <=> 3-Dehydroquinate. 2-Dehydro-3-deoxy-D-arabino-heptonate 7-phosphate <=> 3-Dehydroquinate + Orthophosphate (R03083, EC 4.2.3.4). Catalysed by 3-dehydroquinate synthase: aroB (L3V59_01670).
Step 3: 3-Dehydroquinate <=> 3-Dehydroshikimate. 3-Dehydroquinate <=> 3-Dehydroshikimate + H2O (R03084, EC 4.2.1.10). Catalysed by 3-dehydroquinate dehydratase II: aroQ (L3V59_02845), aroQ (L3V59_27500).
Step 4: 3-Dehydroshikimate <=> Shikimate. Shikimate + NADP+ <=> 3-Dehydroshikimate + NADPH + H+ (R02413, EC 1.1.1.25). Catalysed by shikimate dehydrogenase: aroE (L3V59_02875).
Step 5: Shikimate <=> Shikimate 3-phosphate. ATP + Shikimate <=> ADP + Shikimate 3-phosphate (R02412, EC 2.7.1.71). Catalysed by shikimate kinase: L3V59_01665, L3V59_33930.
Step 6: Shikimate 3-phosphate <=> 5-O-(1-Carboxyvinyl)-3-phosphoshikimate. Phosphoenolpyruvate + Shikimate 3-phosphate <=> Orthophosphate + 5-O-(1-Carboxyvinyl)-3-phosphoshikimate (R03460, EC 2.5.1.19). Catalysed by 3-phosphoshikimate 1-carboxyvinyltransferase: aroA (L3V59_05190).
Step 7: 5-O-(1-Carboxyvinyl)-3-phosphoshikimate <=> Chorismate. 5-O-(1-Carboxyvinyl)-3-phosphoshikimate <=> Chorismate + Orthophosphate (R01714, EC 4.2.3.5). Catalysed by chorismate synthase: aroC (L3V59_07950).

Tryptophan biosynthesis, chorismate => tryptophan (module M00023, complete in this genome)
Step 1: Chorismate <=> Anthranilate. Chorismate + Ammonia <=> Anthranilate + Pyruvate + H2O (R00985, EC 4.1.3.27). Catalysed by anthranilate synthase component I: trpE (L3V59_02460); anthranilate synthase component II: L3V59_02455. Alternatively: Chorismate + L-Glutamine <=> Anthranilate + Pyruvate + L-Glutamate (R00986, EC 4.1.3.27). Catalysed by anthranilate synthase component I: trpE; anthranilate synthase component II: L3V59_02455.
Step 2: Anthranilate <=> N-(5-Phospho-D-ribosyl)anthranilate. N-(5-Phospho-D-ribosyl)anthranilate + Diphosphate <=> Anthranilate + 5-Phospho-alpha-D-ribose 1-diphosphate (R01073, EC 2.4.2.18). Catalysed by anthranilate phosphoribosyltransferase: trpD (L3V59_02450).
Step 3: N-(5-Phospho-D-ribosyl)anthranilate <=> 1-(2-Carboxyphenylamino)-1-deoxy-D-ribulose 5-phosphate (R03509, EC 5.3.1.24). Catalysed by phosphoribosylanthranilate isomerase: L3V59_34770.
Step 4: 1-(2-Carboxyphenylamino)-1-deoxy-D-ribulose 5-phosphate <=> Indoleglycerol phosphate. 1-(2-Carboxyphenylamino)-1-deoxy-D-ribulose 5-phosphate <=> Indoleglycerol phosphate + CO2 + H2O (R03508, EC 4.1.1.48). Catalysed by indole-3-glycerol phosphate synthase: trpC (L3V59_02445).
Step 5: Indoleglycerol phosphate <=> L-Tryptophan. L-Serine + Indoleglycerol phosphate <=> L-Tryptophan + D-Glyceraldehyde 3-phosphate + H2O (R02722, EC 4.2.1.20). Catalysed by tryptophan synthase alpha chain: trpA (L3V59_34785); tryptophan synthase beta chain: trpB (L3V59_34775).

Glyoxylate cycle (module M00012, complete in this genome)
Step 1: Acetyl-CoA + Oxaloacetate <=> Citrate. Citrate + CoA <=> Acetyl-CoA + H2O + Oxaloacetate (R00351, EC 2.3.3.1, 2.3.3.5). Catalysed by citrate synthase: L3V59_23300, gltA (L3V59_34660); 2-methylcitrate synthase: prpC (L3V59_28520).
Step 2: Citrate <=> cis-Aconitate. Citrate <=> cis-Aconitate + H2O (R01325, EC 4.2.1.3). Catalysed by aconitate hydratase: acnA (L3V59_34605); aconitate hydratase 2 / 2-methylisocitrate dehydratase: acnB (L3V59_23415).
Step 3: cis-Aconitate <=> Isocitrate. Isocitrate <=> cis-Aconitate + H2O (R01900, EC 4.2.1.3). Catalysed by aconitate hydratase: acnA; aconitate hydratase 2 / 2-methylisocitrate dehydratase: acnB.
Step 4: Isocitrate <=> Glyoxylate. Isocitrate <=> Succinate + Glyoxylate (R00479, EC 4.1.3.1). Catalysed by isocitrate/methylisocitrate lyase: aceA (L3V59_11675), L3V59_25995.
Step 5: Acetyl-CoA + Glyoxylate <=> (S)-Malate. (S)-Malate + CoA <=> Acetyl-CoA + H2O + Glyoxylate (R00472, EC 2.3.3.9). Catalysed by malate synthase: aceB (L3V59_11695), L3V59_29200.
Step 6: (S)-Malate <=> Oxaloacetate. (S)-Malate + NAD+ <=> Oxaloacetate + NADH + H+ (R00342, EC 1.1.1.37). Catalysed by malate dehydrogenase: L3V59_34625.

Threonine biosynthesis, aspartate => homoserine => threonine (module M00018, complete in this genome)
Step 1: L-Aspartate <=> 4-Phospho-L-aspartate. ATP + L-Aspartate <=> ADP + 4-Phospho-L-aspartate (R00480, EC 2.7.2.4). Catalysed by aspartate kinase: L3V59_11880.
Step 2: 4-Phospho-L-aspartate <=> L-Aspartate 4-semialdehyde. L-Aspartate 4-semialdehyde + Orthophosphate + NADP+ <=> 4-Phospho-L-aspartate + NADPH + H+ (R02291, EC 1.2.1.11). Catalysed by aspartate-semialdehyde dehydrogenase: asd (L3V59_09615), asd (L3V59_34750).
Step 3: L-Aspartate 4-semialdehyde <=> L-Homoserine. L-Homoserine + NAD+ <=> L-Aspartate 4-semialdehyde + NADH + H+ (R01773, EC 1.1.1.3). Catalysed by homoserine dehydrogenase: L3V59_10505, L3V59_37950. Alternatively: L-Homoserine + NADP+ <=> L-Aspartate 4-semialdehyde + NADPH + H+ (R01775, EC 1.1.1.3). Catalysed by homoserine dehydrogenase: L3V59_10505, L3V59_37950.
Step 4: L-Homoserine <=> O-Phospho-L-homoserine. ATP + L-Homoserine <=> ADP + O-Phospho-L-homoserine (R01771, EC 2.7.1.39). Catalysed by homoserine kinase type II: L3V59_34270.
Step 5: O-Phospho-L-homoserine <=> L-Threonine. O-Phospho-L-homoserine + H2O <=> L-Threonine + Orthophosphate (R01466, EC 4.2.3.1). Catalysed by threonine synthase: thrC (L3V59_10500).

Pantothenate biosynthesis, valine/L-aspartate => pantothenate (module M00119, complete in this genome)
Step 1: L-Valine <=> 3-Methyl-2-oxobutanoic acid. Reaction R01214 (L3V59_15110), as in step 5 of module M00019.
Step 2: 3-Methyl-2-oxobutanoic acid <=> 2-Dehydropantoate. 5,10-Methylenetetrahydrofolate + 3-Methyl-2-oxobutanoic acid + H2O <=> Tetrahydrofolate + 2-Dehydropantoate (R01226, EC 2.1.2.11). Catalysed by 3-methyl-2-oxobutanoate hydroxymethyltransferase: panB (L3V59_03635), panB (L3V59_31640).
Step 3: 2-Dehydropantoate <=> (R)-Pantoate. (R)-Pantoate + NADP+ <=> 2-Dehydropantoate + NADPH + H+ (R02472, EC 1.1.1.169). Catalysed by 2-dehydropantoate 2-reductase: L3V59_11000, L3V59_14855, panE (L3V59_24490).
Step 4: New starting compound: L-Aspartate <=> beta-Alanine. L-Aspartate <=> beta-Alanine + CO2 (R00489, EC 4.1.1.11). Catalysed by aspartate 1-decarboxylase: L3V59_14150.
Step 5: (R)-Pantoate + beta-Alanine <=> Pantothenate. ATP + (R)-Pantoate + beta-Alanine <=> AMP + Diphosphate + Pantothenate (R02473, EC 6.3.2.1). Catalysed by pantoate--beta-alanine ligase: panC (L3V59_14145).

Leucine biosynthesis, 2-oxoisovalerate => 2-oxoisocaproate (module M00432, complete in this genome)
Step 1: 3-Methyl-2-oxobutanoic acid + Acetyl-CoA <=> alpha-Isopropylmalate. alpha-Isopropylmalate + CoA <=> Acetyl-CoA + 3-Methyl-2-oxobutanoic acid + H2O (R01213, EC 2.3.3.13). Catalysed by 2-isopropylmalate synthase: L3V59_13240, leuA (L3V59_16170), leuA (L3V59_30515).
Step 2: alpha-Isopropylmalate <=> (2R,3S)-3-Isopropylmalate. alpha-Isopropylmalate <=> 2-Isopropylmaleate + H2O (R03968, EC 4.2.1.33). Catalysed by 3-isopropylmalate/(R)-2-methylmalate dehydratase large subunit: leuC (L3V59_34730); 3-isopropylmalate/(R)-2-methylmalate dehydratase small subunit: leuD (L3V59_34740). Then: (2R,3S)-3-Isopropylmalate <=> 2-Isopropylmaleate + H2O (R04001, EC 4.2.1.33). Catalysed by 3-isopropylmalate/(R)-2-methylmalate dehydratase large subunit: leuC; 3-isopropylmalate/(R)-2-methylmalate dehydratase small subunit: leuD.
Step 3: (2R,3S)-3-Isopropylmalate => 4-Methyl-2-oxopentanoate. (2R,3S)-3-Isopropylmalate + NAD+ <=> (2S)-2-Isopropyl-3-oxosuccinate + NADH + H+ (R04426, EC 1.1.1.85). Catalysed by 3-isopropylmalate dehydrogenase: leuB (L3V59_34745). Then: 4-Methyl-2-oxopentanoate + CO2 <=> (2S)-2-Isopropyl-3-oxosuccinate (R01652). Non-enzymatic.

dTDP-L-Rha biosynthesis, Glc-1P => dTDP-L-Rha (module M00793, complete in this genome)
Step 1: D-Glucose 1-phosphate <=> dTDP-glucose. dTTP + D-Glucose 1-phosphate <=> Diphosphate + dTDP-glucose (R02328, EC 2.7.7.24). Catalysed by glucose-1-phosphate thymidylyltransferase: rfbA (L3V59_04290).
Step 2: dTDP-glucose <=> dTDP-4-oxo-6-deoxy-D-glucose. dTDP-glucose <=> dTDP-4-oxo-6-deoxy-D-glucose + H2O (R06513, EC 4.2.1.46). Catalysed by dTDP-glucose 4,6-dehydratase: rfbB (L3V59_04285).
Step 3: dTDP-4-oxo-6-deoxy-D-glucose <=> dTDP-4-dehydro-beta-L-rhamnose (R06514, EC 5.1.3.13). Catalysed by dTDP-4-dehydrorhamnose 3,5-epimerase: rfbC (L3V59_04295).
Step 4: dTDP-4-dehydro-beta-L-rhamnose <=> dTDP-L-rhamnose. dTDP-L-rhamnose + NADP+ <=> dTDP-4-dehydro-beta-L-rhamnose + NADPH + H+ (R02777, EC 1.1.1.133). Catalysed by dTDP-4-dehydrorhamnose reductase: rfbD (L3V59_04300), L3V59_39090.

Phenylalanine biosynthesis, chorismate => phenylpyruvate => phenylalanine (module M00024, complete in this genome)
Step 1: Chorismate <=> Prephenate (R01715, EC 5.4.99.5). Catalysed by chorismate mutase: L3V59_04970; chorismate mutase / prephenate dehydratase: pheA (L3V59_05180).
Step 2: Prephenate <=> Phenylpyruvate. Prephenate <=> Phenylpyruvate + H2O + CO2 (R01373, EC 4.2.1.51, 4.2.1.91). Catalysed by cyclohexadienyl dehydratase: L3V59_00590; chorismate mutase / prephenate dehydratase: pheA.
Step 3: Phenylpyruvate <=> L-Phenylalanine. L-Phenylalanine + 2-Oxoglutarate <=> Phenylpyruvate + L-Glutamate (R00694, EC 2.6.1.1, 2.6.1.57, 2.6.1.9). Catalysed by aspartate aminotransferase: L3V59_38270, L3V59_39060; histidinol-phosphate aminotransferase: hisC, L3V59_40645; aromatic-amino-acid transaminase: L3V59_12375, L3V59_12970, L3V59_20585.

Cysteine biosynthesis, serine => cysteine (module M00021, complete in this genome)
Step 1: L-Serine <=> O-Acetyl-L-serine. L-Serine + Acetyl-CoA <=> O-Acetyl-L-serine + CoA (R00586, EC 2.3.1.30). Catalysed by serine O-acetyltransferase: cysE (L3V59_11925), L3V59_29595, L3V59_32180.
Step 2: O-Acetyl-L-serine + Hydrogen sulfide <=> L-Cysteine. O-Acetyl-L-serine + Hydrogen sulfide <=> L-Cysteine + Acetate (R00897, EC 2.5.1.47). Catalysed by cysteine synthase: L3V59_09715.

Lysine biosynthesis, DAP aminotransferase pathway, aspartate => lysine (module M00527, partly present)
Step 1: L-Aspartate <=> 4-Phospho-L-aspartate. Reaction R00480 (L3V59_11880), as in step 1 of module M00018.
Step 2: 4-Phospho-L-aspartate <=> L-Aspartate 4-semialdehyde. Reaction R02291 (asd), as in step 2 of module M00018.
Step 3: L-Aspartate 4-semialdehyde <=> (2S,4S)-4-Hydroxy-2,3,4,5-tetrahydrodipicolinate. L-Aspartate 4-semialdehyde + Pyruvate <=> (2S,4S)-4-Hydroxy-2,3,4,5-tetrahydrodipicolinate + H2O (R10147, EC 4.3.3.7). Catalysed by 4-hydroxy-tetrahydrodipicolinate synthase: dapA (L3V59_12015), dapA (L3V59_16880), L3V59_22060, L3V59_28975.
Step 4: (2S,4S)-4-Hydroxy-2,3,4,5-tetrahydrodipicolinate <=> 2,3,4,5-Tetrahydrodipicolinate. 2,3,4,5-Tetrahydrodipicolinate + NAD+ + H2O <=> (2S,4S)-4-Hydroxy-2,3,4,5-tetrahydrodipicolinate + NADH + H+ (R04198, EC 1.17.1.8). Catalysed by 4-hydroxy-tetrahydrodipicolinate reductase: dapB (L3V59_03085). Alternatively: 2,3,4,5-Tetrahydrodipicolinate + NADP+ + H2O <=> (2S,4S)-4-Hydroxy-2,3,4,5-tetrahydrodipicolinate + NADPH + H+ (R04199, EC 1.17.1.8). Catalysed by 4-hydroxy-tetrahydrodipicolinate reductase: dapB.
Step 5: 2,3,4,5-Tetrahydrodipicolinate <=> LL-2,6-Diaminoheptanedioate. Reaction R07613. No gene is listed for this step.
Step 6: LL-2,6-Diaminoheptanedioate <=> meso-2,6-Diaminoheptanedioate (R02735, EC 5.1.1.7). Catalysed by diaminopimelate epimerase: dapF (L3V59_17545), dapF (L3V59_28755).
Step 7: meso-2,6-Diaminoheptanedioate <=> L-Lysine. meso-2,6-Diaminoheptanedioate <=> L-Lysine + CO2 (R00451, EC 4.1.1.20). Catalysed by diaminopimelate decarboxylase: lysA (L3V59_24730).

C5 isoprenoid biosynthesis, non-mevalonate pathway (module M00096, partly present)
Step 1: D-Glyceraldehyde 3-phosphate + Pyruvate <=> 1-Deoxy-D-xylulose 5-phosphate. Pyruvate + D-Glyceraldehyde 3-phosphate <=> 1-Deoxy-D-xylulose 5-phosphate + CO2 (R05636, EC 2.2.1.7). Catalysed by 1-deoxy-D-xylulose-5-phosphate synthase: dxs (L3V59_34360).
Step 2: 1-Deoxy-D-xylulose 5-phosphate <=> 2-C-Methyl-D-erythritol 4-phosphate. 2-C-Methyl-D-erythritol 4-phosphate + NADP+ <=> 1-Deoxy-D-xylulose 5-phosphate + NADPH + H+ (R05688, EC 1.1.1.267). Catalysed by 1-deoxy-D-xylulose-5-phosphate reductoisomerase: L3V59_11505.
Step 3: 2-C-Methyl-D-erythritol 4-phosphate <=> 4-(Cytidine 5'-diphospho)-2-C-methyl-D-erythritol. Reaction R05633. No gene is listed for this step.
Step 4: 4-(Cytidine 5'-diphospho)-2-C-methyl-D-erythritol <=> 2-Phospho-4-(cytidine 5'-diphospho)-2-C-methyl-D-erythritol. 4-(Cytidine 5'-diphospho)-2-C-methyl-D-erythritol + ATP <=> 2-Phospho-4-(cytidine 5'-diphospho)-2-C-methyl-D-erythritol + ADP (R05634, EC 2.7.1.148). Catalysed by 4-diphosphocytidyl-2-C-methyl-D-erythritol kinase: ispE (L3V59_16110).
Step 5: 2-Phospho-4-(cytidine 5'-diphospho)-2-C-methyl-D-erythritol <=> 2-C-Methyl-D-erythritol 2,4-cyclodiphosphate. 2-Phospho-4-(cytidine 5'-diphospho)-2-C-methyl-D-erythritol <=> 2-C-Methyl-D-erythritol 2,4-cyclodiphosphate + CMP (R05637, EC 4.6.1.12). Catalysed by 2-C-methyl-D-erythritol 2,4-cyclodiphosphate synthase: ispF (L3V59_11150).
Step 6: 2-C-Methyl-D-erythritol 2,4-cyclodiphosphate <=> 1-Hydroxy-2-methyl-2-butenyl 4-diphosphate. 2-C-Methyl-D-erythritol 2,4-cyclodiphosphate + 2 Reduced ferredoxin <=> 1-Hydroxy-2-methyl-2-butenyl 4-diphosphate + H2O + 2 Oxidized ferredoxin (R08689, EC 1.17.7.1). Catalysed by (E)-4-hydroxy-3-methylbut-2-enyl-diphosphate synthase: ispG (L3V59_10290). Alternatively: 1-Hydroxy-2-methyl-2-butenyl 4-diphosphate + H2O + Oxidized flavodoxin <=> 2-C-Methyl-D-erythritol 2,4-cyclodiphosphate + Reduced flavodoxin (R10859, EC 1.17.7.3). Catalysed by (E)-4-hydroxy-3-methylbut-2-enyl-diphosphate synthase: ispG.
Step 7: 1-Hydroxy-2-methyl-2-butenyl 4-diphosphate <=> Isopentenyl diphosphate. 1-Hydroxy-2-methyl-2-butenyl 4-diphosphate + 2 Reduced ferredoxin + 2 H+ <=> Isopentenyl diphosphate + 2 Oxidized ferredoxin + H2O (R05884, EC 1.17.7.4). Catalysed by 4-hydroxy-3-methylbut-2-en-1-yl diphosphate reductase: ispH (L3V59_14450), ispH (L3V59_28705).
Step 8: Isopentenyl diphosphate <=> Dimethylallyl diphosphate. Reaction R01123. No gene is listed for this step.

Ornithine-ammonia cycle (module M00978, partly present)
Step 1: Ammonia <=> L-Glutamine. ATP + L-Glutamate + Ammonia <=> ADP + Orthophosphate + L-Glutamine (R00253, EC 6.3.1.2). Catalysed by glutamine synthetase: glnA (L3V59_12295), L3V59_12395, L3V59_17100, L3V59_24895.
Step 2: L-Glutamine <=> Carbamoyl phosphate. 2 ATP + L-Glutamine + HCO3- + H2O <=> 2 ADP + Orthophosphate + L-Glutamate + Carbamoyl phosphate (R00575, EC 6.3.5.5). Catalysed by carbamoyl-phosphate synthase large subunit: carB (L3V59_06930); carbamoyl-phosphate synthase small subunit: carA (L3V59_06920).
Step 3: Carbamoyl phosphate <=> L-Citrulline. Carbamoyl phosphate + L-Ornithine <=> Orthophosphate + L-Citrulline (R01398, EC 2.1.3.3). Catalysed by ornithine carbamoyltransferase: argF (L3V59_14720).
